One subsystem of AGORA 1.03 Dyadobacter beijingensis DSM 21582, a genome-scale metabolic model of Dyadobacter beijingensis DSM 21582: 3 reactions and 5 genes.

- carbon dioxide + Water <-> proton + Bicarbonate in the cytosol. Carboxylic Acid Dissociation, encoded by g.29596.CDS.209 or g.29596.CDS.2810.
- Water + triphosphate(5-) -> proton + hydrogenphosphate + Diphosphate in the cytosol. Inorganic Triphosphatase (EC 3.6.1.25), no gene assigned.
- Hydrogen peroxide + methanol -> formaldehyde + 2 Water in the cytosol. Peroxidase (Multiple Substrates) (EC 1.11.1.21, 1.11.1.6, 1.11.1.7), encoded by (g.29596.CDS.5057 or g.29596.CDS.5248 or g.29596.CDS.3224) or g.29596.CDS.5057.

Subsystem: Miscellaneous